Pathway: Nucleotide metabolism - Giardia lamblia
KEGG pathway gla01232
Organism: Giardia lamblia (Eukaryotes > Protists > Metamonada > Diplomonads)
Derived from the reference map by orthology, which does not show that the pathway is active here.
Only part of this genome's gene assignments is listed here.
Class: Pathway map

[Deoxyribonucleotide biosynthesis, ADP/GDP/CDP/UDP => dATP/dGTP/dCTP/dUTP (module M00053, partly present)]
(1) ADP => dADP. Reaction R02017.
(2) dADP <=> dATP. ATP + dADP <=> ADP + dATP (R01137, EC 2.7.4.6). Catalysed by nucleoside-diphosphate kinase: GL50803_0011301, GL50803_0014135.
(3) New starting compound: GDP => dGDP. Reaction R02019.
(4) dGDP <=> dGTP. ATP + dGDP <=> ADP + dGTP (R01857, EC 2.7.4.6). Catalysed by nucleoside-diphosphate kinase: GL50803_0011301, GL50803_0014135.
(5) New starting compound: CDP => dCDP. Reaction R02024.
(6) dCDP <=> dCTP. ATP + dCDP <=> ADP + dCTP (R02326, EC 2.7.4.6). Catalysed by nucleoside-diphosphate kinase: GL50803_0011301, GL50803_0014135.
(7) New starting compound: UDP <=> dUDP. Reaction R02018.
(8) dUDP <=> dUTP. ATP + dUDP <=> ADP + dUTP (R02331, EC 2.7.4.6). Catalysed by nucleoside-diphosphate kinase: GL50803_0011301, GL50803_0014135.

[Pyrimidine ribonucleotide biosynthesis, UMP => UDP/UTP,CDP/CTP (module M00052, partly present)]
(1) UMP <=> UDP. ATP + UMP <=> ADP + UDP (R00158, EC 2.7.4.14). Catalysed by UMP-CMP kinase: GL50803_0090402.
(2) UDP <=> UTP. ATP + UDP <=> ADP + UTP (R00156, EC 2.7.4.6). Catalysed by nucleoside-diphosphate kinase: GL50803_0011301, GL50803_0014135.
(3) UTP => CTP. Reaction R00571 or R00573.
(4) CTP <=> CDP. ATP + CDP <=> ADP + CTP (R00570, EC 2.7.4.6). Catalysed by nucleoside-diphosphate kinase: GL50803_0011301, GL50803_0014135.

[Adenine ribonucleotide biosynthesis, IMP => ADP,ATP (module M00049, partly present)]
(1) IMP => N6-(1,2-Dicarboxyethyl)-AMP. Reaction R01135.
(2) N6-(1,2-Dicarboxyethyl)-AMP => AMP. Reaction R01083.
(3) AMP <=> ADP. ATP + AMP <=> 2 ADP (R00127, EC 2.7.4.3). Catalysed by adenylate kinase: GL50803_0028234, GL50803_004849; adenylate kinase: GL50803_0017258.
(4) ADP <=> ATP. ATP + NDP <=> ADP + Nucleoside triphosphate (R00331, EC 2.7.4.6). Catalysed by nucleoside-diphosphate kinase: GL50803_0011301, GL50803_0014135.

[Guanine ribonucleotide biosynthesis, IMP => GDP,GTP (module M00050, partly present)]
(1) IMP => Xanthosine 5'-phosphate. Reaction R01130.
(2) Xanthosine 5'-phosphate => GMP. Reaction R01230 or R01231.
(3) GMP <=> GDP. ATP + GMP <=> ADP + GDP (R00332, EC 2.7.4.8). Catalysed by guanylate kinase: GL50803_007203.
(4) GDP <=> GTP. ATP + GDP <=> ADP + GTP (R00330, EC 2.7.4.6). Catalysed by nucleoside-diphosphate kinase: GL50803_0011301, GL50803_0014135.

[Further reactions]
- dTMP => dTDP. ATP + dTMP <=> ADP + dTDP (R02094, EC 2.7.4.9). Catalysed by dTMP kinase: GL50803_0015380.
- dTDP <=> dTTP. ATP + dTDP <=> ADP + dTTP (R02093, EC 2.7.4.6). Catalysed by nucleoside-diphosphate kinase: GL50803_0011301, GL50803_0014135.
- IMP => Inosine. IMP + H2O <=> Inosine + Orthophosphate (R01126, EC 3.1.3.5). Catalysed by 5'-nucleotidase: GL50803_00678.
- AMP => Adenosine. AMP + H2O <=> Adenosine + Orthophosphate (R00183, EC 3.1.3.5). Catalysed by 5'-nucleotidase: GL50803_00678.
- GMP => Guanosine. GMP + H2O <=> Guanosine + Orthophosphate (R01227, EC 3.1.3.5). Catalysed by 5'-nucleotidase: GL50803_00678.
- dGMP => Deoxyguanosine. dGMP + H2O <=> Deoxyguanosine + Orthophosphate (R01968, EC 3.1.3.5). Catalysed by 5'-nucleotidase: GL50803_00678.
- dGMP <=> dGDP. ATP + dGMP <=> ADP + dGDP (R02090, EC 2.7.4.8). Catalysed by guanylate kinase: GL50803_007203.
- UMP => Uridine. UMP + H2O <=> Uridine + Orthophosphate (R00963, EC 3.1.3.5). Catalysed by 5'-nucleotidase: GL50803_00678.
- Uridine <=> Uracil. Uridine + Orthophosphate <=> Uracil + alpha-D-Ribose 1-phosphate (R01876, EC 2.4.2.3). Catalysed by uridine phosphorylase: GL50803_009779.
- CMP => Cytidine. CMP + H2O <=> Cytidine + Orthophosphate (R00511, EC 3.1.3.5). Catalysed by 5'-nucleotidase: GL50803_00678.
- CMP <=> CDP. ATP + CMP <=> ADP + CDP (R00512, EC 2.7.4.14). Catalysed by UMP-CMP kinase: GL50803_0090402.
- Cytidine => Uridine. Cytidine + H2O <=> Uridine + Ammonia (R01878, EC 3.5.4.5). Catalysed by cytidine deaminase: GL50803_002101.
- dUMP => dUDP. ATP + dUMP <=> ADP + dUDP (R02098, EC 2.7.4.9). Catalysed by dTMP kinase: GL50803_0015380.
- dUMP => Deoxyuridine. dUMP + H2O <=> Deoxyuridine + Orthophosphate (R02102, EC 3.1.3.5). Catalysed by 5'-nucleotidase: GL50803_00678.
- Deoxyuridine => dUMP. ATP + Deoxyuridine <=> ADP + dUMP (R02099, EC 2.7.1.21). Catalysed by thymidine kinase: GL50803_008364.
- dCMP => Deoxycytidine. dCMP + H2O <=> Deoxycytidine + Orthophosphate (R01664, EC 3.1.3.5). Catalysed by 5'-nucleotidase: GL50803_00678.
- Deoxycytidine => dCMP. ATP + Deoxycytidine <=> ADP + dCMP (R01666, EC 2.7.1.74). Catalysed by deoxyadenosine/deoxycytidine kinase: GL50803_0017451.
- dCMP <=> dCDP. ATP + dCMP <=> ADP + dCDP (R01665, EC 2.7.4.14). Catalysed by UMP-CMP kinase: GL50803_0090402.
- Deoxycytidine => Deoxyuridine. Deoxycytidine + H2O <=> Deoxyuridine + Ammonia (R02485, EC 3.5.4.5). Catalysed by cytidine deaminase: GL50803_002101.
- dTMP => Thymidine. dTMP + H2O <=> Thymidine + Orthophosphate (R01569, EC 3.1.3.5). Catalysed by 5'-nucleotidase: GL50803_00678.
- Thymidine => dTMP. ATP + Thymidine <=> ADP + dTMP (R01567, EC 2.7.1.21). Catalysed by thymidine kinase: GL50803_008364.
- Xanthosine 5'-phosphate => Xanthosine. Xanthosine 5'-phosphate + H2O <=> Xanthosine + Orthophosphate (R02719, EC 3.1.3.5). Catalysed by 5'-nucleotidase: GL50803_00678.
- dIDP <=> dITP. ATP + dIDP <=> ADP + dITP (R03530, EC 2.7.4.6). Catalysed by nucleoside-diphosphate kinase: GL50803_0011301, GL50803_0014135.
- 2'-Deoxyinosine 5'-phosphate => Deoxyinosine. 2'-Deoxyinosine 5'-phosphate + H2O <=> Deoxyinosine + Orthophosphate (R12958, EC 3.1.3.5). Catalysed by 5'-nucleotidase: GL50803_00678.
- IDP <=> ITP. ATP + IDP <=> ADP + ITP (R00722, EC 2.7.4.6). Catalysed by nucleoside-diphosphate kinase: GL50803_0011301, GL50803_0014135.
- dAMP <=> dADP. ATP + dAMP <=> ADP + dADP (R01547, EC 2.7.4.3). Catalysed by adenylate kinase: GL50803_0028234, GL50803_004849; adenylate kinase: GL50803_0017258.
- dAMP => Deoxyadenosine. dAMP + H2O <=> Deoxyadenosine + Orthophosphate (R02088, EC 3.1.3.5). Catalysed by 5'-nucleotidase: GL50803_00678.
- Deoxyadenosine => dAMP. ATP + Deoxyadenosine <=> ADP + dAMP (R02089, EC 2.7.1.76). Catalysed by deoxyadenosine/deoxycytidine kinase: GL50803_0017451.
